One subsystem of 37923.24 (emmamglass/ProbioticsAndWomensHealth), a genome-scale metabolic model of Rothia kristinae: 15 reactions and 13 genes.
The model file names no subsystems; reactions are grouped by the subsystem or pathway that their identifiers have in BiGG, VMH, KEGG or MetaCyc, so a group may be only a fragment of its pathway.
Identifiers like krs:EQG70_06185 are KEGG genes, often of other species, which seem to stand in for this genome's matching genes.

- 5-Formyltetrahydrofolate + ATP -> 5-10-Methenyltetrahydrofolate + ADP + Phosphate in the cytosol. 5-Formyltetrahydrofolate Cyclo-Ligase (EC 6.3.3.2), encoded by krs:EQG70_06185 or lpil:LIP_0154 or thep:DYI95_002260.
- 2 H+ + Tetrahydrofolate + N-Formyl-GAR <-> GAR + H2O + 5-10-Methenyltetrahydrofolate in the cytosol. N2-Formyl-N1-(5-phospho-D-ribosyl)glycinamide formyltransferase (EC 2.1.2.2), encoded by rmu:RMDY18_16620.
- H+ + 10-Formyltetrahydrofolate <-> H2O + 5-10-Methenyltetrahydrofolate in the cytosol. Methenyltetrahydrofolate Cyclohydrolase (EC 3.5.4.9), encoded by rmu:RMDY18_16570.
- NADPH + 5-10-Methenyltetrahydrofolate <-> NADP + 5-10-Methylenetetrahydrofolate in the cytosol. Methylenetetrahydrofolate Dehydrogenase (Nadp+) (EC 1.5.1.5), encoded by rmu:RMDY18_16570.
- NADH + H+ + 5-10-Methylenetetrahydrofolate <-> 5-Methyltetrahydrofolate + NAD in the cytosol. 5-Methyltetrahydrofolate:Nad+ Oxidoreductase (EC 1.5.1.20), encoded by bbar:RHAL1_02630.
- NADPH + H+ + 5-10-Methylenetetrahydrofolate <-> NADP + 5-Methyltetrahydrofolate in the cytosol. 5,10-methylenetetrahydrofolate reductase (FADH)-(NADP) (EC 1.5.1.20), encoded by bbar:RHAL1_02630.
- H+ + 5-Formyltetrahydrofolate -> H2O + 5-10-Methenyltetrahydrofolate in the cytosol. RXN-6321 (EC 2.1.2.10), encoded by kfv:AS188_14135 or nde:NIDE1059.
- L-Methionyl-tRNA + 10-Formyltetrahydrofolate <-> N-Formylmethionyl-tRNA + H+ + Tetrahydrofolate in the cytosol. 10-Formyltetrahydrofolate:L-methionyl-tRNA N-formyltransferase (EC 2.1.2.9), encoded by exm:U719_10860 or tmr:Tmar_0918 or rter:IDM49_07120.
- Folate + 2 NADPH + 2 H+ <-> 2 NADP + Tetrahydrofolate in the cytosol. 5,6,7,8-Tetrahydrofolate:Nadp+ Oxidoreductase (EC 1.5.1.3), encoded by rter:IDM49_02950.
- NADP + Tetrahydrofolate <-> NADPH + H+ + Dihydrofolate in the cytosol. 5,6,7,8-tetrahydrofolate:NADP+ oxidoreductase (EC 1.5.1.3), encoded by rter:IDM49_02950.
- NAD + Dihydrofolate <-> NADH + H+ + Folate in the cytosol. Dihydrofolate:NAD+ oxidoreductase (EC 1.5.1.3), encoded by rter:IDM49_02950.
- 2 NAD + Tetrahydrofolate <-> 2 NADH + 2 H+ + Folate in the cytosol. 5,6,7,8-Tetrahydrofolate:NAD+ oxidoreductase (EC 1.5.1.3), encoded by rter:IDM49_02950.
- NADP + Dihydrofolate <-> NADPH + H+ + Folate in the cytosol. Dihydrofolate:NADP+ oxidoreductase (EC 1.5.1.3), encoded by rter:IDM49_02950.
- NADH + H+ + Dihydrofolate <-> NAD + Tetrahydrofolate in the cytosol. 5,6,7,8-Tetrahydrofolate:NAD+ oxidoreductase (EC 1.5.1.3), encoded by rter:IDM49_02950.
- ATP + Formate + Tetrahydrofolate <-> ADP + Phosphate + 10-Formyltetrahydrofolate in the cytosol. Formate--Tetrahydrofolate Ligase (EC 6.3.4.3), encoded by krs:EQG70_10540.

Subsystem: One carbon pool by folate